One subsystem of Mus musculus (SchroederLabWSU/ecMMU1868-TPS), a genome-scale metabolic model of Mus musculus: 2837 reactions and 84 genes (part 1 of 19).

reaction | equation | compartment | EC | gene rule | PMID
Formation of 7-Hydroxy-Octanoate | H+ + NADPH + Oxygen + Octanoate (N-C8:0) + 0.915963 prot_standard → 7-Hydroxy-Octanoate + H2O + NADP+ | cytoplasm | - | - | -
Aldehyde dehydrogenase (pristanal, NAD) | H2O + NAD+ + Pristanal + 5.12172 prot_B1ATI0 → 2 H+ + NADH + Pristanic Acid | cytoplasm | - | Aldh3a2 | -
Fatty-acid--CoA ligase | ATP + CoA + Pristanic Acid + 5.5421 prot_O35488 → AMP + Diphosphate + Pristanoyl Coenzyme A | cytoplasm | - | Slc27a2 | -
Absorption Or Uptake of 13-Docosenoic Acid into Cells | ATP [cytoplasm] + CoA [cytoplasm] + 13-Docosenoate [extracellular] + 9.46053 prot_Q3TN26 [cytoplasm] → AMP [cytoplasm] + 13-Docosenoyl Coenzyme A [cytoplasm] + Diphosphate [cytoplasm] | several | - | Slc27a1 | -
Absorption Or Uptake of 13-Docosenoic Acid into Cells | ATP [cytoplasm] + CoA [cytoplasm] + 13-Docosenoate [extracellular] + 5.5421 prot_O35488 [cytoplasm] → AMP [cytoplasm] + 13-Docosenoyl Coenzyme A [cytoplasm] + Diphosphate [cytoplasm] | several | - | Slc27a2 | -
Absorption Or Uptake of 13-Docosenoic Acid into Cells | ATP [cytoplasm] + CoA [cytoplasm] + 13-Docosenoate [extracellular] + 8.94403 prot_O88561 [cytoplasm] → AMP [cytoplasm] + 13-Docosenoyl Coenzyme A [cytoplasm] + Diphosphate [cytoplasm] | several | - | Slc27a3 | -
Absorption Or Uptake of 13-Docosenoic Acid into Cells | ATP [cytoplasm] + CoA [cytoplasm] + 13-Docosenoate [extracellular] + 0.43945 prot_Q91VE0 [cytoplasm] → AMP [cytoplasm] + 13-Docosenoyl Coenzyme A [cytoplasm] + Diphosphate [cytoplasm] | several | - | Slc27a4 | -
Absorption Or Uptake of 13-Docosenoic Acid into Cells | ATP [cytoplasm] + CoA [cytoplasm] + 13-Docosenoate [extracellular] + 91.7931 prot_Q4LDG0 [cytoplasm] → AMP [cytoplasm] + 13-Docosenoyl Coenzyme A [cytoplasm] + Diphosphate [cytoplasm] | several | - | Slc27a5 | -
Absorption Or Uptake of 13-Docosenoic Acid into Cells | ATP [cytoplasm] + CoA [cytoplasm] + 13-Docosenoate [extracellular] + 0.357906 prot_E9Q9W4 [cytoplasm] → AMP [cytoplasm] + 13-Docosenoyl Coenzyme A [cytoplasm] + Diphosphate [cytoplasm] | several | - | Slc27a6 | -
Fatty acid  CoA ligase  octadecanoate | ATP + CoA + Octadecanoate (N-C18:0) + 12.2542 prot_D3Z4I4 → AMP + Diphosphate + Stearoyl Coenzyme A (N-C18:0 Coenzyme A) | cytoplasm | 6.2.1.3 | Acsl3 | -
Carnitine O-stearoyl transferase | L-Carnitine + 0.0468729 prot_Q3UIM5 + Stearoyl Coenzyme A (N-C18:0 Coenzyme A) → CoA + O-Octadecanoyl-R-Carnitine | cytoplasm | - | Cpt1b | -
Carnitine O-stearoyl transferase (reversible) | CoA + 0.0468729 prot_Q3UIM5 + O-Octadecanoyl-R-Carnitine → L-Carnitine + Stearoyl Coenzyme A (N-C18:0 Coenzyme A) | cytoplasm | - | Cpt1b | -
Carnitine O-palmitoyltransferase | Adrenoyl Coenzyme A + L-Carnitine + 0.0468729 prot_Q3UIM5 → Ocosatetraenoylcarnitine + CoA | cytoplasm | - | Cpt1b | -
Carnitine O-palmitoyltransferase (reversible) | Ocosatetraenoylcarnitine + CoA + 0.0468729 prot_Q3UIM5 → Adrenoyl Coenzyme A + L-Carnitine | cytoplasm | - | Cpt1b | -
Carnitine O-palmitoyltransferase | Adrenoyl Coenzyme A + L-Carnitine + 0.540558 prot_A0A1D5RLH1 → Ocosatetraenoylcarnitine + CoA | cytoplasm | - | Cpt1c | -
Carnitine O-palmitoyltransferase (reversible) | Ocosatetraenoylcarnitine + CoA + 0.598714 prot_A0A1D5RLH1 → Adrenoyl Coenzyme A + L-Carnitine | cytoplasm | - | Cpt1c | -
Carnitine O-palmitoyltransferase | Adrenoyl Coenzyme A + L-Carnitine + 0.0469575 prot_A8ASF5 → Ocosatetraenoylcarnitine + CoA | cytoplasm | - | Cpt1a | -
Carnitine O-palmitoyltransferase (reversible) | Ocosatetraenoylcarnitine + CoA + 0.0469575 prot_A8ASF5 → Adrenoyl Coenzyme A + L-Carnitine | cytoplasm | - | Cpt1a | -
Palmitoyl Coenzyme A Hydrolase | Adrenoyl Coenzyme A + H2O + 0.0101073 prot_G8DXH6 → Adrenic Acid + CoA + H+ | cytoplasm | - | Acot7 | -
Fatty-acid--CoA ligase | Adrenic Acid + ATP + CoA + 0.00138183 prot_A0A1B0GRS8 → Adrenoyl Coenzyme A + AMP + Diphosphate | cytoplasm | - | Acsl1 | -
Palmitoyl Coenzyme A Hydrolase | Adrenoyl Coenzyme A + H2O + 0.154952 prot_Q6P2K2 → Adrenic Acid + CoA + H+ | cytoplasm | - | Acot2 | -
Palmitoyl Coenzyme A Hydrolase | Adrenoyl Coenzyme A + H2O + 0.145091 prot_Q91X34 → Adrenic Acid + CoA + H+ | cytoplasm | - | Baat | -
Palmitoyl Coenzyme A Hydrolase | Adrenoyl Coenzyme A + H2O + 0.0567167 prot_A0A1Y7VK62 → Adrenic Acid + CoA + H+ | cytoplasm | - | Acot4 | -
Palmitoyl Coenzyme A Hydrolase | Adrenoyl Coenzyme A + H2O + 0.0973861 prot_A0A1Y7VMZ4 → Adrenic Acid + CoA + H+ | cytoplasm | - | Acot3 | -
Palmitoyl Coenzyme A Hydrolase | Adrenoyl Coenzyme A + H2O + 0.145987 prot_B2RTE4 → Adrenic Acid + CoA + H+ | cytoplasm | - | Acot6 | -
Carnitine transferase | Arachidoyl Coenzyme A + L-Carnitine + 0.0468729 prot_Q3UIM5 → Eicosanoylcarnitine + CoA | cytoplasm | - | Cpt1b | -
Carnitine transferase (reversible) | Eicosanoylcarnitine + CoA + 0.0468729 prot_Q3UIM5 → Arachidoyl Coenzyme A + L-Carnitine | cytoplasm | - | Cpt1b | -
Carnitine transferase | Arachidoyl Coenzyme A + L-Carnitine + 0.0469575 prot_A8ASF5 → Eicosanoylcarnitine + CoA | cytoplasm | - | Cpt1a | -
Carnitine transferase (reversible) | Eicosanoylcarnitine + CoA + 0.0469575 prot_A8ASF5 → Arachidoyl Coenzyme A + L-Carnitine | cytoplasm | - | Cpt1a | -
Carnitine transferase | Arachidoyl Coenzyme A + L-Carnitine + 0.540558 prot_A0A1D5RLH1 → Eicosanoylcarnitine + CoA | cytoplasm | - | Cpt1c | -
Carnitine transferase (reversible) | Eicosanoylcarnitine + CoA + 0.598714 prot_A0A1D5RLH1 → Arachidoyl Coenzyme A + L-Carnitine | cytoplasm | - | Cpt1c | -
Production of Decanoylcarnitine | L-Carnitine + Decanoyl Coenzyme A (N-C10:0 Coenzyme A) + 0.0469575 prot_A8ASF5 → Decanoyl Carnitine + CoA | cytoplasm | - | Cpt1a | -
Production of Decanoylcarnitine (reversible) | Decanoyl Carnitine + CoA + 0.0469575 prot_A8ASF5 → L-Carnitine + Decanoyl Coenzyme A (N-C10:0 Coenzyme A) | cytoplasm | - | Cpt1a | -
Production of Decanoylcarnitine | L-Carnitine + Decanoyl Coenzyme A (N-C10:0 Coenzyme A) + 0.0468729 prot_Q3UIM5 → Decanoyl Carnitine + CoA | cytoplasm | - | Cpt1b | -
Production of Decanoylcarnitine (reversible) | Decanoyl Carnitine + CoA + 0.0468729 prot_Q3UIM5 → L-Carnitine + Decanoyl Coenzyme A (N-C10:0 Coenzyme A) | cytoplasm | - | Cpt1b | -
Production of Decanoylcarnitine | L-Carnitine + Decanoyl Coenzyme A (N-C10:0 Coenzyme A) + 0.540558 prot_A0A1D5RLH1 → Decanoyl Carnitine + CoA | cytoplasm | - | Cpt1c | -
Production of Decanoylcarnitine (reversible) | Decanoyl Carnitine + CoA + 0.598714 prot_A0A1D5RLH1 → L-Carnitine + Decanoyl Coenzyme A (N-C10:0 Coenzyme A) | cytoplasm | - | Cpt1c | -
Production of Decenoylcarnitine | Decenoyl Coenzyme A + L-Carnitine + 0.0469575 prot_A8ASF5 → Decenoyl Carnitine + CoA | cytoplasm | - | Cpt1a | -
Production of Decenoylcarnitine (reversible) | Decenoyl Carnitine + CoA + 0.0469575 prot_A8ASF5 → Decenoyl Coenzyme A + L-Carnitine | cytoplasm | - | Cpt1a | -
Production of Decenoylcarnitine | Decenoyl Coenzyme A + L-Carnitine + 0.0468729 prot_Q3UIM5 → Decenoyl Carnitine + CoA | cytoplasm | - | Cpt1b | -
Production of Decenoylcarnitine (reversible) | Decenoyl Carnitine + CoA + 0.0468729 prot_Q3UIM5 → Decenoyl Coenzyme A + L-Carnitine | cytoplasm | - | Cpt1b | -
Production of Decenoylcarnitine | Decenoyl Coenzyme A + L-Carnitine + 0.540558 prot_A0A1D5RLH1 → Decenoyl Carnitine + CoA | cytoplasm | - | Cpt1c | -
Production of Decenoylcarnitine (reversible) | Decenoyl Carnitine + CoA + 0.598714 prot_A0A1D5RLH1 → Decenoyl Coenzyme A + L-Carnitine | cytoplasm | - | Cpt1c | -
Production of Decadienoylcarnitine | L-Carnitine + Decadienoyl Coenzyme A + 0.0469575 prot_A8ASF5 → CoA + Decadienoyl Carnitine | cytoplasm | - | Cpt1a | -
Production of Decadienoylcarnitine (reversible) | CoA + Decadienoyl Carnitine + 0.0469575 prot_A8ASF5 → L-Carnitine + Decadienoyl Coenzyme A | cytoplasm | - | Cpt1a | -
Production of Decadienoylcarnitine | L-Carnitine + Decadienoyl Coenzyme A + 0.0468729 prot_Q3UIM5 → CoA + Decadienoyl Carnitine | cytoplasm | - | Cpt1b | -
Production of Decadienoylcarnitine (reversible) | CoA + Decadienoyl Carnitine + 0.0468729 prot_Q3UIM5 → L-Carnitine + Decadienoyl Coenzyme A | cytoplasm | - | Cpt1b | -
Production of Decadienoylcarnitine | L-Carnitine + Decadienoyl Coenzyme A + 0.540558 prot_A0A1D5RLH1 → CoA + Decadienoyl Carnitine | cytoplasm | - | Cpt1c | -
Production of Decadienoylcarnitine (reversible) | CoA + Decadienoyl Carnitine + 0.211927 prot_A0A1D5RLH1 → L-Carnitine + Decadienoyl Coenzyme A | cytoplasm | - | Cpt1c | -
Production of sebacoylcarnitine | L-Carnitine + 0.0469575 prot_A8ASF5 + Sebacoyl Coenzyme A → Sebacoyl Carnitine + CoA | cytoplasm | - | Cpt1a | -
Transport of sebacoyl carnitine into cytosol (reversible) | Sebacoyl Carnitine [cytoplasm] + 0.99028 prot_Q7TPW6 [cytoplasm] → Sebacoyl Carnitine [peroxisome] | several | - | Slc25a20 | -
Transport of sebacoyl carnitine into cytosol | Sebacoyl Carnitine [peroxisome] + 0.99028 prot_Q7TPW6 [cytoplasm] → Sebacoyl Carnitine [cytoplasm] | several | - | Slc25a20 | -
Production of sebacoylcarnitine (reversible) | Sebacoyl Carnitine + CoA + 0.0469575 prot_A8ASF5 → L-Carnitine + Sebacoyl Coenzyme A | cytoplasm | - | Cpt1a | -
Production of sebacoylcarnitine | L-Carnitine + 0.0468729 prot_Q3UIM5 + Sebacoyl Coenzyme A → Sebacoyl Carnitine + CoA | cytoplasm | - | Cpt1b | -
Production of sebacoylcarnitine (reversible) | Sebacoyl Carnitine + CoA + 0.0468729 prot_Q3UIM5 → L-Carnitine + Sebacoyl Coenzyme A | cytoplasm | - | Cpt1b | -
Production of sebacoylcarnitine | L-Carnitine + 0.540558 prot_A0A1D5RLH1 + Sebacoyl Coenzyme A → Sebacoyl Carnitine + CoA | cytoplasm | - | Cpt1c | -
Production of sebacoylcarnitine (reversible) | Sebacoyl Carnitine + CoA + 0.598714 prot_A0A1D5RLH1 → L-Carnitine + Sebacoyl Coenzyme A | cytoplasm | - | Cpt1c | -
Production of 3-OHdecanoylcarnitinec | (S)-3-Hydroxydecanoyl Coenzyme A + L-Carnitine + 0.0469575 prot_A8ASF5 → 3-Hydroxydecanoylcarnitine + CoA | cytoplasm | - | Cpt1a | -
Production of 3-OHdecanoylcarnitinec (reversible) | 3-Hydroxydecanoylcarnitine + CoA + 0.0469575 prot_A8ASF5 → (S)-3-Hydroxydecanoyl Coenzyme A + L-Carnitine | cytoplasm | - | Cpt1a | -
Production of 3-OHdecanoylcarnitinec | (S)-3-Hydroxydecanoyl Coenzyme A + L-Carnitine + 0.0468729 prot_Q3UIM5 → 3-Hydroxydecanoylcarnitine + CoA | cytoplasm | - | Cpt1b | -
Production of 3-OHdecanoylcarnitinec (reversible) | 3-Hydroxydecanoylcarnitine + CoA + 0.0468729 prot_Q3UIM5 → (S)-3-Hydroxydecanoyl Coenzyme A + L-Carnitine | cytoplasm | - | Cpt1b | -
Production of 3-OHdecanoylcarnitinec | (S)-3-Hydroxydecanoyl Coenzyme A + L-Carnitine + 0.540558 prot_A0A1D5RLH1 → 3-Hydroxydecanoylcarnitine + CoA | cytoplasm | - | Cpt1c | -
Production of 3-OHdecanoylcarnitinec (reversible) | 3-Hydroxydecanoylcarnitine + CoA + 0.526583 prot_A0A1D5RLH1 → (S)-3-Hydroxydecanoyl Coenzyme A + L-Carnitine | cytoplasm | - | Cpt1c | -
Transport of (S)-3-Hydroxydecanoyl-CoA from mitochondria into the cytosol (reversible) | (S)-3-Hydroxydecanoyl Coenzyme A [cytoplasm] + 0.217395 prot_D3Z563 [cytoplasm] → (S)-3-Hydroxydecanoyl Coenzyme A [mitochondrion] | several | - | Dbi | -
Enoyl-CoA hydratase (C10:0) | (S)-3-Hydroxydecanoyl Coenzyme A [mitochondrion] + 0.00154275 prot_Q8BH95 [cytoplasm] + 0.00405221 prot_Q8BMS1 [cytoplasm] + 0.00157104 prot_Q9R0Z4 [cytoplasm] → Trans-Dec-2-Enoyl Coenzyme A [mitochondrion] + H2O [mitochondrion] | several | 4.2.1.17, 4.2.1.74 | Hadha and Ehhadh and Echs1 | -
Trans-2-enoyl-CoA reductase (NADPH) (C10:0) | Trans-Dec-2-Enoyl Coenzyme A [mitochondrion] + H+ [mitochondrion] + NADPH [mitochondrion] + 0.821066 prot_D6RHN4 [cytoplasm] → Decanoyl Coenzyme A (N-C10:0 Coenzyme A) [mitochondrion] + NADP+ [mitochondrion] | several | 1.3.1.8 | Pecr | -
Acetyl-CoA C-acyltransferase (C12:0) | Acetyl Coenzyme A [mitochondrion] + Decanoyl Coenzyme A (N-C10:0 Coenzyme A) [mitochondrion] + 0.16514 prot_A0A0G2JER1 [cytoplasm] + 1.54188 prot_Q3UKH3 [cytoplasm] → 3-Oxododecanoyl Coenzyme A [mitochondrion] + CoA [mitochondrion] | several | 2.3.1.9 | Acaa2 and Hadhb | -
Acetyl-CoA C-acyltransferase (C12:0) (reversible) | 3-Oxododecanoyl Coenzyme A [mitochondrion] + CoA [mitochondrion] + 0.16432 prot_A0A0G2JER1 [cytoplasm] + 1.53423 prot_Q3UKH3 [cytoplasm] → Acetyl Coenzyme A [mitochondrion] + Decanoyl Coenzyme A (N-C10:0 Coenzyme A) [mitochondrion] | several | 2.3.1.9 | Acaa2 and Hadhb | -
Acetyl-CoA C-acyltransferase (C10:0) | Acetyl Coenzyme A [mitochondrion] + Octanoyl Coenzyme A (N-C8:0 Coenzyme A) [mitochondrion] + 0.16514 prot_A0A0G2JER1 [cytoplasm] + 1.54188 prot_Q3UKH3 [cytoplasm] → 3-Oxodecanoyl Coenzyme A [mitochondrion] + CoA [mitochondrion] | several | 2.3.1.16, 2.3.1.9 | Acaa2 and Hadhb | -
Acetyl-CoA C-acyltransferase (C10:0) (reversible) | 3-Oxodecanoyl Coenzyme A [mitochondrion] + CoA [mitochondrion] + 0.16432 prot_A0A0G2JER1 [cytoplasm] + 1.53423 prot_Q3UKH3 [cytoplasm] → Acetyl Coenzyme A [mitochondrion] + Octanoyl Coenzyme A (N-C8:0 Coenzyme A) [mitochondrion] | several | 2.3.1.16, 2.3.1.9 | Acaa2 and Hadhb | -
Acetyl-CoA C-acyltransferase (C10:0) | Acetyl Coenzyme A [mitochondrion] + Octanoyl Coenzyme A (N-C8:0 Coenzyme A) [mitochondrion] + 0.00138272 prot_A0A0G2JER1 [cytoplasm] + 0.0135787 prot_Q8VCH0 [cytoplasm] → 3-Oxodecanoyl Coenzyme A [mitochondrion] + CoA [mitochondrion] | several | 2.3.1.16, 2.3.1.9 | Hadhb and Acaa1b | -
Acetyl-CoA C-acyltransferase (C10:0) (reversible) | 3-Oxodecanoyl Coenzyme A [mitochondrion] + CoA [mitochondrion] + 0.00138272 prot_A0A0G2JER1 [cytoplasm] + 0.0135787 prot_Q8VCH0 [cytoplasm] → Acetyl Coenzyme A [mitochondrion] + Octanoyl Coenzyme A (N-C8:0 Coenzyme A) [mitochondrion] | several | 2.3.1.16, 2.3.1.9 | Hadhb and Acaa1b | -
Acetyl-CoA C-acyltransferase (C12:0) | Acetyl Coenzyme A [mitochondrion] + Decanoyl Coenzyme A (N-C10:0 Coenzyme A) [mitochondrion] + 0.00138272 prot_A0A0G2JER1 [cytoplasm] + 0.0135787 prot_Q8VCH0 [cytoplasm] → 3-Oxododecanoyl Coenzyme A [mitochondrion] + CoA [mitochondrion] | several | 2.3.1.9 | Hadhb and Acaa1b | -
Acetyl-CoA C-acyltransferase (C12:0) (reversible) | 3-Oxododecanoyl Coenzyme A [mitochondrion] + CoA [mitochondrion] + 0.00138272 prot_A0A0G2JER1 [cytoplasm] + 0.0135787 prot_Q8VCH0 [cytoplasm] → Acetyl Coenzyme A [mitochondrion] + Decanoyl Coenzyme A (N-C10:0 Coenzyme A) [mitochondrion] | several | 2.3.1.9 | Hadhb and Acaa1b | -
Acetyl Coa carboxylase  mitochondrial | Acetyl Coenzyme A [mitochondrion] + ATP [mitochondrion] + Bicarbonate [mitochondrion] + 0.272456 prot_Q8R5C9 [cytoplasm] → ADP [mitochondrion] + H+ [mitochondrion] + Malonyl Coenzyme A [mitochondrion] + Orthophosphate [mitochondrion] | several | 6.4.1.2 | Acacb | -
Malonyl-CoA Decarboxylase, mitochondrial | H+ [mitochondrion] + Malonyl Coenzyme A [mitochondrion] + 0.22734 prot_Q9QXE6 [cytoplasm] → Acetyl Coenzyme A [mitochondrion] + CO2 [mitochondrion] | several | 4.1.1.9 | Mlycd | -
Carnitine O aceyltransferase  mitochondrial (reversible) | Acetyl Coenzyme A [mitochondrion] + L-Carnitine [mitochondrion] + 0.195369 prot_H7BX88 [cytoplasm] → O-Acetylcarnitine [mitochondrion] + CoA [mitochondrion] | several | 2.3.1.7 | Crat | -
Carnitine O aceyltransferase  mitochondrial | O-Acetylcarnitine [mitochondrion] + CoA [mitochondrion] + 0.195369 prot_H7BX88 [cytoplasm] → Acetyl Coenzyme A [mitochondrion] + L-Carnitine [mitochondrion] | several | 2.3.1.7 | Crat | -
Acetyl Coenzyme A C-Acyltransferase (reversible) | Cis,Cis-Palmito-7,10-Dienoyl Coenzyme A [mitochondrion] + Acetyl Coenzyme A [mitochondrion] + 1.54188 prot_Q3UKH3 [cytoplasm] → 3-Oxolinoleoyl Coenzyme A [mitochondrion] + CoA [mitochondrion] | several | - | Acaa2 | -
Acetyl Coenzyme A C-Acyltransferase | 3-Oxolinoleoyl Coenzyme A [mitochondrion] + CoA [mitochondrion] + 1.53423 prot_Q3UKH3 [cytoplasm] → Cis,Cis-Palmito-7,10-Dienoyl Coenzyme A [mitochondrion] + Acetyl Coenzyme A [mitochondrion] | several | - | Acaa2 | -
RE1517M | Cis,Cis-Palmito-7,10-Dienoyl Coenzyme A [mitochondrion] + FAD [mitochondrion] + 71.26 prot_A0A0R4J083 [cytoplasm] → Trans,Cis,Cis-2,7,10-Hexadecatrienoyl Coenzyme A [mitochondrion] + FADH2 [mitochondrion] | several | - | Acadl | -
RE1517M (reversible) | Trans,Cis,Cis-2,7,10-Hexadecatrienoyl Coenzyme A [mitochondrion] + FADH2 [mitochondrion] + 71.26 prot_A0A0R4J083 [cytoplasm] → Cis,Cis-Palmito-7,10-Dienoyl Coenzyme A [mitochondrion] + FAD [mitochondrion] | several | - | Acadl | -
RE1517M | Cis,Cis-Palmito-7,10-Dienoyl Coenzyme A [mitochondrion] + FAD [mitochondrion] + 5.60607 prot_A2A848 [cytoplasm] → Trans,Cis,Cis-2,7,10-Hexadecatrienoyl Coenzyme A [mitochondrion] + FADH2 [mitochondrion] | several | - | Acox1 | -
RE1517M (reversible) | Trans,Cis,Cis-2,7,10-Hexadecatrienoyl Coenzyme A [mitochondrion] + FADH2 [mitochondrion] + 5.60607 prot_A2A848 [cytoplasm] → Cis,Cis-Palmito-7,10-Dienoyl Coenzyme A [mitochondrion] + FAD [mitochondrion] | several | - | Acox1 | -
Acetyl Coenzyme A C-Acyltransferase (reversible) | Cis,Cis-Palmito-7,10-Dienoyl Coenzyme A [mitochondrion] + Acetyl Coenzyme A [mitochondrion] + 0.408081 prot_A0A0G2JER1 [cytoplasm] → 3-Oxolinoleoyl Coenzyme A [mitochondrion] + CoA [mitochondrion] | several | - | Hadhb | -
Acetyl Coenzyme A C-Acyltransferase | 3-Oxolinoleoyl Coenzyme A [mitochondrion] + CoA [mitochondrion] + 0.673437 prot_A0A0G2JER1 [cytoplasm] → Cis,Cis-Palmito-7,10-Dienoyl Coenzyme A [mitochondrion] + Acetyl Coenzyme A [mitochondrion] | several | - | Hadhb | -
Acetyl Coenzyme A C-Acyltransferase (reversible) | Cis,Cis-Palmito-7,10-Dienoyl Coenzyme A [mitochondrion] + Acetyl Coenzyme A [mitochondrion] + 0.00405221 prot_Q8BMS1 [cytoplasm] → 3-Oxolinoleoyl Coenzyme A [mitochondrion] + CoA [mitochondrion] | several | - | Hadha | -
Acetyl Coenzyme A C-Acyltransferase | 3-Oxolinoleoyl Coenzyme A [mitochondrion] + CoA [mitochondrion] + 0.00405221 prot_Q8BMS1 [cytoplasm] → Cis,Cis-Palmito-7,10-Dienoyl Coenzyme A [mitochondrion] + Acetyl Coenzyme A [mitochondrion] | several | - | Hadha | -
Acetyl Coenzyme A C-Acyltransferase (reversible) | Cis,Cis-Myristo-5,8-Dienoyl Coenzyme A [mitochondrion] + Acetyl Coenzyme A [mitochondrion] + 1.54188 prot_Q3UKH3 [cytoplasm] → 3-Oxo-Cis,Cis-7,10-Hexadecadienoyl Coenzyme A [mitochondrion] + CoA [mitochondrion] | several | - | Acaa2 | -
3-Hydroxyacyl Coenzyme A Dehydrogenase (reversible) | 3-Oxo-Cis,Cis-7,10-Hexadecadienoyl Coenzyme A [mitochondrion] + H+ [mitochondrion] + NADH [mitochondrion] + 0.112645 prot_P51660 [cytoplasm] → (3S)-3-Hydroxy-Cis,Cis-Palmito-7,10-Dienoyl Coenzyme A [mitochondrion] + NAD+ [mitochondrion] | several | - | Hsd17b4 | -
Enoyl Coenzyme A Hydratase (reversible) | (3S)-3-Hydroxy-Cis,Cis-Palmito-7,10-Dienoyl Coenzyme A [mitochondrion] + 0.00154275 prot_Q8BH95 [cytoplasm] → Trans,Cis,Cis-2,7,10-Hexadecatrienoyl Coenzyme A [mitochondrion] + H2O [mitochondrion] | several | - | Echs1 | -
Enoyl Coenzyme A Hydratase | Trans,Cis,Cis-2,7,10-Hexadecatrienoyl Coenzyme A [mitochondrion] + H2O [mitochondrion] + 0.00154275 prot_Q8BH95 [cytoplasm] → (3S)-3-Hydroxy-Cis,Cis-Palmito-7,10-Dienoyl Coenzyme A [mitochondrion] | several | - | Echs1 | -
Enoyl Coenzyme A Hydratase (reversible) | (3S)-3-Hydroxy-Cis,Cis-Palmito-7,10-Dienoyl Coenzyme A [mitochondrion] + 0.00405221 prot_Q8BMS1 [cytoplasm] → Trans,Cis,Cis-2,7,10-Hexadecatrienoyl Coenzyme A [mitochondrion] + H2O [mitochondrion] | several | - | Hadha | -
Enoyl Coenzyme A Hydratase | Trans,Cis,Cis-2,7,10-Hexadecatrienoyl Coenzyme A [mitochondrion] + H2O [mitochondrion] + 0.00405221 prot_Q8BMS1 [cytoplasm] → (3S)-3-Hydroxy-Cis,Cis-Palmito-7,10-Dienoyl Coenzyme A [mitochondrion] | several | - | Hadha | -
Enoyl Coenzyme A Hydratase (reversible) | (3S)-3-Hydroxy-Cis,Cis-Palmito-7,10-Dienoyl Coenzyme A [mitochondrion] + 0.00157104 prot_Q9R0Z4 [cytoplasm] → Trans,Cis,Cis-2,7,10-Hexadecatrienoyl Coenzyme A [mitochondrion] + H2O [mitochondrion] | several | - | Ehhadh | -
Enoyl Coenzyme A Hydratase | Trans,Cis,Cis-2,7,10-Hexadecatrienoyl Coenzyme A [mitochondrion] + H2O [mitochondrion] + 0.00157104 prot_Q9R0Z4 [cytoplasm] → (3S)-3-Hydroxy-Cis,Cis-Palmito-7,10-Dienoyl Coenzyme A [mitochondrion] | several | - | Ehhadh | -
Enoyl Coenzyme A Hydratase (reversible) | (3S)-3-Hydroxy-Cis,Cis-Palmito-7,10-Dienoyl Coenzyme A [mitochondrion] + 0.000219595 prot_A0A0G2JER1 [cytoplasm] → Trans,Cis,Cis-2,7,10-Hexadecatrienoyl Coenzyme A [mitochondrion] + H2O [mitochondrion] | several | - | Hadhb | -
Enoyl Coenzyme A Hydratase | Trans,Cis,Cis-2,7,10-Hexadecatrienoyl Coenzyme A [mitochondrion] + H2O [mitochondrion] + 0.000219595 prot_A0A0G2JER1 [cytoplasm] → (3S)-3-Hydroxy-Cis,Cis-Palmito-7,10-Dienoyl Coenzyme A [mitochondrion] | several | - | Hadhb | -
3-Hydroxyacyl Coenzyme A Dehydrogenase | (3S)-3-Hydroxy-Cis,Cis-Palmito-7,10-Dienoyl Coenzyme A [mitochondrion] + NAD+ [mitochondrion] + 0.112645 prot_P51660 [cytoplasm] → 3-Oxo-Cis,Cis-7,10-Hexadecadienoyl Coenzyme A [mitochondrion] + H+ [mitochondrion] + NADH [mitochondrion] | several | - | Hsd17b4 | -
3-Hydroxyacyl Coenzyme A Dehydrogenase (reversible) | 3-Oxo-Cis,Cis-7,10-Hexadecadienoyl Coenzyme A [mitochondrion] + H+ [mitochondrion] + NADH [mitochondrion] + 0.0132407 prot_Q9R0Z4 [cytoplasm] → (3S)-3-Hydroxy-Cis,Cis-Palmito-7,10-Dienoyl Coenzyme A [mitochondrion] + NAD+ [mitochondrion] | several | - | Ehhadh | -
3-Hydroxyacyl Coenzyme A Dehydrogenase | (3S)-3-Hydroxy-Cis,Cis-Palmito-7,10-Dienoyl Coenzyme A [mitochondrion] + NAD+ [mitochondrion] + 0.137958 prot_Q9R0Z4 [cytoplasm] → 3-Oxo-Cis,Cis-7,10-Hexadecadienoyl Coenzyme A [mitochondrion] + H+ [mitochondrion] + NADH [mitochondrion] | several | - | Ehhadh | -
3-Hydroxyacyl Coenzyme A Dehydrogenase (reversible) | 3-Oxo-Cis,Cis-7,10-Hexadecadienoyl Coenzyme A [mitochondrion] + H+ [mitochondrion] + NADH [mitochondrion] + 0.00526876 prot_Q61425 [cytoplasm] → (3S)-3-Hydroxy-Cis,Cis-Palmito-7,10-Dienoyl Coenzyme A [mitochondrion] + NAD+ [mitochondrion] | several | - | Hadh | -
3-Hydroxyacyl Coenzyme A Dehydrogenase | (3S)-3-Hydroxy-Cis,Cis-Palmito-7,10-Dienoyl Coenzyme A [mitochondrion] + NAD+ [mitochondrion] + 0.00526876 prot_Q61425 [cytoplasm] → 3-Oxo-Cis,Cis-7,10-Hexadecadienoyl Coenzyme A [mitochondrion] + H+ [mitochondrion] + NADH [mitochondrion] | several | - | Hadh | -
3-Hydroxyacyl Coenzyme A Dehydrogenase (reversible) | 3-Oxo-Cis,Cis-7,10-Hexadecadienoyl Coenzyme A [mitochondrion] + H+ [mitochondrion] + NADH [mitochondrion] + 1.87659 prot_A2AFQ2 [cytoplasm] → (3S)-3-Hydroxy-Cis,Cis-Palmito-7,10-Dienoyl Coenzyme A [mitochondrion] + NAD+ [mitochondrion] | several | - | Hsd17b10 | -
3-Hydroxyacyl Coenzyme A Dehydrogenase | (3S)-3-Hydroxy-Cis,Cis-Palmito-7,10-Dienoyl Coenzyme A [mitochondrion] + NAD+ [mitochondrion] + 1.87659 prot_A2AFQ2 [cytoplasm] → 3-Oxo-Cis,Cis-7,10-Hexadecadienoyl Coenzyme A [mitochondrion] + H+ [mitochondrion] + NADH [mitochondrion] | several | - | Hsd17b10 | -
Acetyl Coenzyme A C-Acyltransferase | 3-Oxo-Cis,Cis-7,10-Hexadecadienoyl Coenzyme A [mitochondrion] + CoA [mitochondrion] + 1.53423 prot_Q3UKH3 [cytoplasm] → Cis,Cis-Myristo-5,8-Dienoyl Coenzyme A [mitochondrion] + Acetyl Coenzyme A [mitochondrion] | several | - | Acaa2 | -
RE1518M | Cis,Cis-Myristo-5,8-Dienoyl Coenzyme A [mitochondrion] + FAD [mitochondrion] + 71.26 prot_A0A0R4J083 [cytoplasm] → Trans-2-Cis,Cis-5,8-Tetradecatrienoyl Coenzyme A [mitochondrion] + FADH2 [mitochondrion] | several | - | Acadl | -
RE1518M (reversible) | Trans-2-Cis,Cis-5,8-Tetradecatrienoyl Coenzyme A [mitochondrion] + FADH2 [mitochondrion] + 71.26 prot_A0A0R4J083 [cytoplasm] → Cis,Cis-Myristo-5,8-Dienoyl Coenzyme A [mitochondrion] + FAD [mitochondrion] | several | - | Acadl | -
RE1518M | Cis,Cis-Myristo-5,8-Dienoyl Coenzyme A [mitochondrion] + FAD [mitochondrion] + 5.60607 prot_A2A848 [cytoplasm] → Trans-2-Cis,Cis-5,8-Tetradecatrienoyl Coenzyme A [mitochondrion] + FADH2 [mitochondrion] | several | - | Acox1 | -
RE1518M (reversible) | Trans-2-Cis,Cis-5,8-Tetradecatrienoyl Coenzyme A [mitochondrion] + FADH2 [mitochondrion] + 5.60607 prot_A2A848 [cytoplasm] → Cis,Cis-Myristo-5,8-Dienoyl Coenzyme A [mitochondrion] + FAD [mitochondrion] | several | - | Acox1 | -
Acetyl Coenzyme A C-Acyltransferase (reversible) | Cis,Cis-Myristo-5,8-Dienoyl Coenzyme A [mitochondrion] + Acetyl Coenzyme A [mitochondrion] + 0.408081 prot_A0A0G2JER1 [cytoplasm] → 3-Oxo-Cis,Cis-7,10-Hexadecadienoyl Coenzyme A [mitochondrion] + CoA [mitochondrion] | several | - | Hadhb | -
Acetyl Coenzyme A C-Acyltransferase | 3-Oxo-Cis,Cis-7,10-Hexadecadienoyl Coenzyme A [mitochondrion] + CoA [mitochondrion] + 0.673437 prot_A0A0G2JER1 [cytoplasm] → Cis,Cis-Myristo-5,8-Dienoyl Coenzyme A [mitochondrion] + Acetyl Coenzyme A [mitochondrion] | several | - | Hadhb | -
Acetyl Coenzyme A C-Acyltransferase (reversible) | Cis,Cis-Myristo-5,8-Dienoyl Coenzyme A [mitochondrion] + Acetyl Coenzyme A [mitochondrion] + 0.00405221 prot_Q8BMS1 [cytoplasm] → 3-Oxo-Cis,Cis-7,10-Hexadecadienoyl Coenzyme A [mitochondrion] + CoA [mitochondrion] | several | - | Hadha | -
Acetyl Coenzyme A C-Acyltransferase | 3-Oxo-Cis,Cis-7,10-Hexadecadienoyl Coenzyme A [mitochondrion] + CoA [mitochondrion] + 0.00405221 prot_Q8BMS1 [cytoplasm] → Cis,Cis-Myristo-5,8-Dienoyl Coenzyme A [mitochondrion] + Acetyl Coenzyme A [mitochondrion] | several | - | Hadha | -
Acyl Coenzyme A Oxidase | Cis,Cis-Myristo-5,8-Dienoyl Coenzyme A [mitochondrion] + Oxygen [mitochondrion] + 5.60607 prot_A2A848 [cytoplasm] → Trans-2-Cis,Cis-5,8-Tetradecatrienoyl Coenzyme A [mitochondrion] + Hydrogen Peroxide [mitochondrion] | several | - | Acox1 | -
Enoyl Coenzyme A Hydratase | Trans-2-Cis,Cis-5,8-Tetradecatrienoyl Coenzyme A [mitochondrion] + H2O [mitochondrion] + 0.00154275 prot_Q8BH95 [cytoplasm] → 3(S)-Hydroxy-5Z,8Z-Tetradecadienoyl Coenzyme A [mitochondrion] | several | - | Echs1 | -
Enoyl Coenzyme A Hydratase (reversible) | 3(S)-Hydroxy-5Z,8Z-Tetradecadienoyl Coenzyme A [mitochondrion] + 0.00154275 prot_Q8BH95 [cytoplasm] → Trans-2-Cis,Cis-5,8-Tetradecatrienoyl Coenzyme A [mitochondrion] + H2O [mitochondrion] | several | - | Echs1 | -
Enoyl Coenzyme A Hydratase | Trans-2-Cis,Cis-5,8-Tetradecatrienoyl Coenzyme A [mitochondrion] + H2O [mitochondrion] + 0.00405221 prot_Q8BMS1 [cytoplasm] → 3(S)-Hydroxy-5Z,8Z-Tetradecadienoyl Coenzyme A [mitochondrion] | several | - | Hadha | -
Enoyl Coenzyme A Hydratase (reversible) | 3(S)-Hydroxy-5Z,8Z-Tetradecadienoyl Coenzyme A [mitochondrion] + 0.00405221 prot_Q8BMS1 [cytoplasm] → Trans-2-Cis,Cis-5,8-Tetradecatrienoyl Coenzyme A [mitochondrion] + H2O [mitochondrion] | several | - | Hadha | -
Enoyl Coenzyme A Hydratase | Trans-2-Cis,Cis-5,8-Tetradecatrienoyl Coenzyme A [mitochondrion] + H2O [mitochondrion] + 0.00157104 prot_Q9R0Z4 [cytoplasm] → 3(S)-Hydroxy-5Z,8Z-Tetradecadienoyl Coenzyme A [mitochondrion] | several | - | Ehhadh | -
Enoyl Coenzyme A Hydratase (reversible) | 3(S)-Hydroxy-5Z,8Z-Tetradecadienoyl Coenzyme A [mitochondrion] + 0.00157104 prot_Q9R0Z4 [cytoplasm] → Trans-2-Cis,Cis-5,8-Tetradecatrienoyl Coenzyme A [mitochondrion] + H2O [mitochondrion] | several | - | Ehhadh | -
Enoyl Coenzyme A Hydratase | Trans-2-Cis,Cis-5,8-Tetradecatrienoyl Coenzyme A [mitochondrion] + H2O [mitochondrion] + 0.000219595 prot_A0A0G2JER1 [cytoplasm] → 3(S)-Hydroxy-5Z,8Z-Tetradecadienoyl Coenzyme A [mitochondrion] | several | - | Hadhb | -
Enoyl Coenzyme A Hydratase (reversible) | 3(S)-Hydroxy-5Z,8Z-Tetradecadienoyl Coenzyme A [mitochondrion] + 0.000219595 prot_A0A0G2JER1 [cytoplasm] → Trans-2-Cis,Cis-5,8-Tetradecatrienoyl Coenzyme A [mitochondrion] + H2O [mitochondrion] | several | - | Hadhb | -
Dodecenoyl Coenzyme A Isomerase | Trans-2-Cis,Cis-5,8-Tetradecatrienoyl Coenzyme A [mitochondrion] + 0.014322 prot_A0A3Q4EC00 [cytoplasm] → (3E,5Z,8Z)-Tetradecatrienoyl Coenzyme A [mitochondrion] | several | - | Eci1 | -
Dodecenoyl Coenzyme A Isomerase (reversible) | (3E,5Z,8Z)-Tetradecatrienoyl Coenzyme A [mitochondrion] + 0.014322 prot_A0A3Q4EC00 [cytoplasm] → Trans-2-Cis,Cis-5,8-Tetradecatrienoyl Coenzyme A [mitochondrion] | several | - | Eci1 | -
Dodecenoyl Coenzyme A Isomerase | Trans-2-Cis,Cis-5,8-Tetradecatrienoyl Coenzyme A [mitochondrion] + 0.0214918 prot_Q3TCD4 [cytoplasm] → (3E,5Z,8Z)-Tetradecatrienoyl Coenzyme A [mitochondrion] | several | - | Eci2 | -
Dodecenoyl Coenzyme A Isomerase (reversible) | (3E,5Z,8Z)-Tetradecatrienoyl Coenzyme A [mitochondrion] + 0.0214918 prot_Q3TCD4 [cytoplasm] → Trans-2-Cis,Cis-5,8-Tetradecatrienoyl Coenzyme A [mitochondrion] | several | - | Eci2 | -
Dodecenoyl Coenzyme A Isomerase | Trans-2-Cis,Cis-5,8-Tetradecatrienoyl Coenzyme A [mitochondrion] + 0.0164871 prot_Q9R0Z4 [cytoplasm] → (3E,5Z,8Z)-Tetradecatrienoyl Coenzyme A [mitochondrion] | several | - | Ehhadh | -
Dodecenoyl Coenzyme A Isomerase (reversible) | (3E,5Z,8Z)-Tetradecatrienoyl Coenzyme A [mitochondrion] + 0.0164871 prot_Q9R0Z4 [cytoplasm] → Trans-2-Cis,Cis-5,8-Tetradecatrienoyl Coenzyme A [mitochondrion] | several | - | Ehhadh | -
RE3000M | (3E,5Z,8Z)-Tetradecatrienoyl Coenzyme A [mitochondrion] + 0.00205169 prot_O35459 [cytoplasm] → Trans-2-Cis,Cis-4,8-Tetradecatrienoyl Coenzyme A [mitochondrion] | several | - | Ech1 | -
RE3000M (reversible) | Trans-2-Cis,Cis-4,8-Tetradecatrienoyl Coenzyme A [mitochondrion] + 0.00205169 prot_O35459 [cytoplasm] → (3E,5Z,8Z)-Tetradecatrienoyl Coenzyme A [mitochondrion] | several | - | Ech1 | -
2,4-Dienoyl Coenzyme A Reductase (NADPH) | Trans-2-Cis,Cis-4,8-Tetradecatrienoyl Coenzyme A [mitochondrion] + H+ [mitochondrion] + NADPH [mitochondrion] + 3.09874 prot_Q4FJK0 [cytoplasm] → Trans-3-Cis-8-Tetradecadienoyl Coenzyme A [mitochondrion] + NADP+ [mitochondrion] | several | - | Decr1 | -
2,4-Dienoyl Coenzyme A Reductase (NADPH) (reversible) | Trans-3-Cis-8-Tetradecadienoyl Coenzyme A [mitochondrion] + NADP+ [mitochondrion] + 3.02585 prot_Q4FJK0 [cytoplasm] → Trans-2-Cis,Cis-4,8-Tetradecatrienoyl Coenzyme A [mitochondrion] + H+ [mitochondrion] + NADPH [mitochondrion] | several | - | Decr1 | -
Dodecenoyl Coenzyme A Isomerase (reversible) | Trans-3-Cis-8-Tetradecadienoyl Coenzyme A [mitochondrion] + 0.014322 prot_A0A3Q4EC00 [cytoplasm] → Trans-2-Cis-8-Tetradecadienoyl Coenzyme A [mitochondrion] | several | - | Eci1 | -
Dodecenoyl Coenzyme A Isomerase | Trans-2-Cis-8-Tetradecadienoyl Coenzyme A [mitochondrion] + 0.014322 prot_A0A3Q4EC00 [cytoplasm] → Trans-3-Cis-8-Tetradecadienoyl Coenzyme A [mitochondrion] | several | - | Eci1 | -
Dodecenoyl Coenzyme A Isomerase (reversible) | Trans-3-Cis-8-Tetradecadienoyl Coenzyme A [mitochondrion] + 0.0214918 prot_Q3TCD4 [cytoplasm] → Trans-2-Cis-8-Tetradecadienoyl Coenzyme A [mitochondrion] | several | - | Eci2 | -
Dodecenoyl Coenzyme A Isomerase | Trans-2-Cis-8-Tetradecadienoyl Coenzyme A [mitochondrion] + 0.0214918 prot_Q3TCD4 [cytoplasm] → Trans-3-Cis-8-Tetradecadienoyl Coenzyme A [mitochondrion] | several | - | Eci2 | -
Dodecenoyl Coenzyme A Isomerase (reversible) | Trans-3-Cis-8-Tetradecadienoyl Coenzyme A [mitochondrion] + 0.0164871 prot_Q9R0Z4 [cytoplasm] → Trans-2-Cis-8-Tetradecadienoyl Coenzyme A [mitochondrion] | several | - | Ehhadh | -
Dodecenoyl Coenzyme A Isomerase | Trans-2-Cis-8-Tetradecadienoyl Coenzyme A [mitochondrion] + 0.0164871 prot_Q9R0Z4 [cytoplasm] → Trans-3-Cis-8-Tetradecadienoyl Coenzyme A [mitochondrion] | several | - | Ehhadh | -
Enoyl Coenzyme A Hydratase | Trans-2-Cis-8-Tetradecadienoyl Coenzyme A [mitochondrion] + H2O [mitochondrion] + 0.00154275 prot_Q8BH95 [cytoplasm] → (3S)-3-Hydroxy-Cis-8-Tetradecenoyl Coenzyme A [mitochondrion] | several | - | Echs1 | -
Enoyl Coenzyme A Hydratase (reversible) | (3S)-3-Hydroxy-Cis-8-Tetradecenoyl Coenzyme A [mitochondrion] + 0.00154275 prot_Q8BH95 [cytoplasm] → Trans-2-Cis-8-Tetradecadienoyl Coenzyme A [mitochondrion] + H2O [mitochondrion] | several | - | Echs1 | -
Enoyl Coenzyme A Hydratase | Trans-2-Cis-8-Tetradecadienoyl Coenzyme A [mitochondrion] + H2O [mitochondrion] + 0.00405221 prot_Q8BMS1 [cytoplasm] → (3S)-3-Hydroxy-Cis-8-Tetradecenoyl Coenzyme A [mitochondrion] | several | - | Hadha | -
Enoyl Coenzyme A Hydratase (reversible) | (3S)-3-Hydroxy-Cis-8-Tetradecenoyl Coenzyme A [mitochondrion] + 0.00405221 prot_Q8BMS1 [cytoplasm] → Trans-2-Cis-8-Tetradecadienoyl Coenzyme A [mitochondrion] + H2O [mitochondrion] | several | - | Hadha | -
Enoyl Coenzyme A Hydratase | Trans-2-Cis-8-Tetradecadienoyl Coenzyme A [mitochondrion] + H2O [mitochondrion] + 0.00157104 prot_Q9R0Z4 [cytoplasm] → (3S)-3-Hydroxy-Cis-8-Tetradecenoyl Coenzyme A [mitochondrion] | several | - | Ehhadh | -
Enoyl Coenzyme A Hydratase (reversible) | (3S)-3-Hydroxy-Cis-8-Tetradecenoyl Coenzyme A [mitochondrion] + 0.00157104 prot_Q9R0Z4 [cytoplasm] → Trans-2-Cis-8-Tetradecadienoyl Coenzyme A [mitochondrion] + H2O [mitochondrion] | several | - | Ehhadh | -
Enoyl Coenzyme A Hydratase | Trans-2-Cis-8-Tetradecadienoyl Coenzyme A [mitochondrion] + H2O [mitochondrion] + 0.000219595 prot_A0A0G2JER1 [cytoplasm] → (3S)-3-Hydroxy-Cis-8-Tetradecenoyl Coenzyme A [mitochondrion] | several | - | Hadhb | -
Enoyl Coenzyme A Hydratase (reversible) | (3S)-3-Hydroxy-Cis-8-Tetradecenoyl Coenzyme A [mitochondrion] + 0.000219595 prot_A0A0G2JER1 [cytoplasm] → Trans-2-Cis-8-Tetradecadienoyl Coenzyme A [mitochondrion] + H2O [mitochondrion] | several | - | Hadhb | -
3-Hydroxyacyl Coenzyme A Dehydrogenase | (3S)-3-Hydroxy-Cis-8-Tetradecenoyl Coenzyme A [mitochondrion] + NAD+ [mitochondrion] + 0.112645 prot_P51660 [cytoplasm] → 3-Oxo-Cis-8-Tetradecenoyl Coenzyme A [mitochondrion] + H+ [mitochondrion] + NADH [mitochondrion] | several | - | Hsd17b4 | -
3-Hydroxyacyl Coenzyme A Dehydrogenase (reversible) | 3-Oxo-Cis-8-Tetradecenoyl Coenzyme A [mitochondrion] + H+ [mitochondrion] + NADH [mitochondrion] + 0.112645 prot_P51660 [cytoplasm] → (3S)-3-Hydroxy-Cis-8-Tetradecenoyl Coenzyme A [mitochondrion] + NAD+ [mitochondrion] | several | - | Hsd17b4 | -
3-Hydroxyacyl Coenzyme A Dehydrogenase | (3S)-3-Hydroxy-Cis-8-Tetradecenoyl Coenzyme A [mitochondrion] + NAD+ [mitochondrion] + 0.137958 prot_Q9R0Z4 [cytoplasm] → 3-Oxo-Cis-8-Tetradecenoyl Coenzyme A [mitochondrion] + H+ [mitochondrion] + NADH [mitochondrion] | several | - | Ehhadh | -
3-Hydroxyacyl Coenzyme A Dehydrogenase (reversible) | 3-Oxo-Cis-8-Tetradecenoyl Coenzyme A [mitochondrion] + H+ [mitochondrion] + NADH [mitochondrion] + 0.0132407 prot_Q9R0Z4 [cytoplasm] → (3S)-3-Hydroxy-Cis-8-Tetradecenoyl Coenzyme A [mitochondrion] + NAD+ [mitochondrion] | several | - | Ehhadh | -
3-Hydroxyacyl Coenzyme A Dehydrogenase | (3S)-3-Hydroxy-Cis-8-Tetradecenoyl Coenzyme A [mitochondrion] + NAD+ [mitochondrion] + 0.00526876 prot_Q61425 [cytoplasm] → 3-Oxo-Cis-8-Tetradecenoyl Coenzyme A [mitochondrion] + H+ [mitochondrion] + NADH [mitochondrion] | several | - | Hadh | -
3-Hydroxyacyl Coenzyme A Dehydrogenase (reversible) | 3-Oxo-Cis-8-Tetradecenoyl Coenzyme A [mitochondrion] + H+ [mitochondrion] + NADH [mitochondrion] + 0.00526876 prot_Q61425 [cytoplasm] → (3S)-3-Hydroxy-Cis-8-Tetradecenoyl Coenzyme A [mitochondrion] + NAD+ [mitochondrion] | several | - | Hadh | -
3-Hydroxyacyl Coenzyme A Dehydrogenase | (3S)-3-Hydroxy-Cis-8-Tetradecenoyl Coenzyme A [mitochondrion] + NAD+ [mitochondrion] + 1.87659 prot_A2AFQ2 [cytoplasm] → 3-Oxo-Cis-8-Tetradecenoyl Coenzyme A [mitochondrion] + H+ [mitochondrion] + NADH [mitochondrion] | several | - | Hsd17b10 | -
3-Hydroxyacyl Coenzyme A Dehydrogenase (reversible) | 3-Oxo-Cis-8-Tetradecenoyl Coenzyme A [mitochondrion] + H+ [mitochondrion] + NADH [mitochondrion] + 1.87659 prot_A2AFQ2 [cytoplasm] → (3S)-3-Hydroxy-Cis-8-Tetradecenoyl Coenzyme A [mitochondrion] + NAD+ [mitochondrion] | several | - | Hsd17b10 | -
Acetyl Coenzyme A C-Acyltransferase | 3-Oxo-Cis-8-Tetradecenoyl Coenzyme A [mitochondrion] + CoA [mitochondrion] + 1.53423 prot_Q3UKH3 [cytoplasm] → Cis-6-Dodecenoyl Coenzyme A [mitochondrion] + Acetyl Coenzyme A [mitochondrion] | several | - | Acaa2 | -
Acetyl Coenzyme A C-Acyltransferase (reversible) | Cis-6-Dodecenoyl Coenzyme A [mitochondrion] + Acetyl Coenzyme A [mitochondrion] + 1.54188 prot_Q3UKH3 [cytoplasm] → 3-Oxo-Cis-8-Tetradecenoyl Coenzyme A [mitochondrion] + CoA [mitochondrion] | several | - | Acaa2 | -
Acetyl Coenzyme A C-Acyltransferase | 3-Oxo-Cis-8-Tetradecenoyl Coenzyme A [mitochondrion] + CoA [mitochondrion] + 0.673437 prot_A0A0G2JER1 [cytoplasm] → Cis-6-Dodecenoyl Coenzyme A [mitochondrion] + Acetyl Coenzyme A [mitochondrion] | several | - | Hadhb | -
Acetyl Coenzyme A C-Acyltransferase (reversible) | Cis-6-Dodecenoyl Coenzyme A [mitochondrion] + Acetyl Coenzyme A [mitochondrion] + 0.408081 prot_A0A0G2JER1 [cytoplasm] → 3-Oxo-Cis-8-Tetradecenoyl Coenzyme A [mitochondrion] + CoA [mitochondrion] | several | - | Hadhb | -
Acetyl Coenzyme A C-Acyltransferase | 3-Oxo-Cis-8-Tetradecenoyl Coenzyme A [mitochondrion] + CoA [mitochondrion] + 0.00405221 prot_Q8BMS1 [cytoplasm] → Cis-6-Dodecenoyl Coenzyme A [mitochondrion] + Acetyl Coenzyme A [mitochondrion] | several | - | Hadha | -
Acetyl Coenzyme A C-Acyltransferase (reversible) | Cis-6-Dodecenoyl Coenzyme A [mitochondrion] + Acetyl Coenzyme A [mitochondrion] + 0.00405221 prot_Q8BMS1 [cytoplasm] → 3-Oxo-Cis-8-Tetradecenoyl Coenzyme A [mitochondrion] + CoA [mitochondrion] | several | - | Hadha | -
Acyl Coenzyme A Oxidase | Cis-6-Dodecenoyl Coenzyme A [mitochondrion] + Oxygen [mitochondrion] + 5.60607 prot_A2A848 [cytoplasm] → Trans,Cis-Lauro-2,6-Dienoyl Coenzyme A [mitochondrion] + Hydrogen Peroxide [mitochondrion] | several | - | Acox1 | -

Subsystem: Fatty acid oxidation